4_Group3_ENRICHMENT (AuReMe/MeneVal): L-lysine biosynthesis IV
Organism: an organism or community that the file does not name
3 reactions and 15 genes.
The model file names no subsystems; reactions are grouped by the subsystem or pathway that their identifiers have in BiGG, VMH, KEGG or MetaCyc, so a group may be only a fragment of its pathway.

- L-2-aminoadipate + 2-oxoglutarate ⇌ L-glutamate + 2-oxoadipate in the cytosol. L-2-Aminoadipate:2-oxoglutarate aminotransferase, encoded by (c2831) or (c3210) or (c1863) or (c3224) or (c3828) or (c2148) or (c4134) or (c0688) or (c2548) or (c0853) or (c2916) or (c0189).
- 2-oxoglutarate + H2O + acetyl-CoA ⇌ H+ + (2R)-homocitrate + CoA in the cytosol. 2-Hydroxybutane-1,2,4-tricarboxylate 2-oxoglutarate-lyase, encoded by c0091.
- (1R,2S)-homoisocitrate + NAD+ → 2-oxoadipate + CO2 + NADH in the cytosol. (1R,2S)-1-hydroxybutane-1,2,4-tricarboxylate:NAD+ oxidoreductase, encoded by (c0090) or (c1517).